Butanoate metabolism in Psychromonas sp. CNPT3
Subsystem of Path2Models BMID000000142627, a genome-scale metabolic model of Psychromonas sp. CNPT3. It holds 11 reactions and 18 genes.
The model assigns no subsystems; reactions are grouped by the KEGG pathway of their KEGG reaction, so a group may be only a fragment of its pathway. Arrows are two-way because the pipeline did not curate directions.

reaction | equation | compartment | EC | gene rule | PMID
(S)-3-Hydroxybutanoyl-CoA:NAD+ oxidoreductase | H(+) + NADH(2-) + acetoacetyl-CoA(4-) <-> (S)-3-hydroxybutanoyl-CoA(4-) + NAD(+) | intracellular | 1.1.1.157, 1.1.1.211, 1.1.1.35 | PCNPT3_06870 | -
(S)-3-Hydroxybutanoyl-CoA hydro-lyase | H2O + crotonoyl-CoA(4-) <-> (S)-3-hydroxybutanoyl-CoA(4-) | intracellular | 4.2.1.-, 4.2.1.116, 4.2.1.17, 4.2.1.55 | PCNPT3_06870 | -
(S)-3-Hydroxybutanoyl-CoA 3-epimerase | (R)-3-hydroxybutanoyl-CoA(4-) <-> (S)-3-hydroxybutanoyl-CoA(4-) | intracellular | 5.1.2.3 | PCNPT3_06870 | -
(S)-3-Hydroxybutanoyl-CoA:NADP+ oxidoreductase | H(+) + acetoacetyl-CoA(4-) + NADPH <-> (S)-3-hydroxybutanoyl-CoA(4-) + NADP(+) | intracellular | 1.1.1.157, 1.1.1.35 | PCNPT3_06870 | -
Succinate-semialdehyde:NADP+ oxidoreductase | 2 H(+) + succinate(2-) + NADPH <-> 4-oxobutanoate + H2O + NADP(+) | intracellular | 1.2.1.16, 1.2.1.79 | PCNPT3_06650 | -
Succinate-semialdehyde:NAD+ oxidoreductase | 2 H(+) + NADH(2-) + succinate(2-) <-> 4-oxobutanoate + H2O + NAD(+) | intracellular | 1.2.1.16, 1.2.1.24 | PCNPT3_06650 | -
butanal:NAD+ oxidoreductase (CoA-acylating) | H(+) + NADH(2-) + butanoyl-CoA <-> butanal + CoA + NAD(+) | intracellular | 1.2.1.10, 1.2.1.57 | PCNPT3_01945 | -
Succinate:ubiquinone oxidoreductase | succinate(2-) + Ubiquinone <-> Ubiquinol + fumarate(2-) | intracellular | 1.3.5.1 | PCNPT3_02015 or PCNPT3_02020 or PCNPT3_02025 or PCNPT3_02030 or PCNPT3_05020 or PCNPT3_05025 or PCNPT3_05030 or PCNPT3_05035 | -
pyruvate:pyruvate acetaldehydetransferase (decarboxylating) | H(+) + 2 pyruvate <-> CO(2) + 2-acetyllactate | intracellular | 2.2.1.6, 4.1.3.18 | PCNPT3_07650 or PCNPT3_07655 | -
pyruvate:ferredoxin 2-oxidoreductase (CoA-acetylating) | H(+) + CO(2) + reduced ferredoxin + acetyl-CoA(4-) <-> CoA + oxidized ferredoxin + pyruvate | intracellular | 1.2.7.-, 1.2.7.1 | PCNPT3_01445 or PCNPT3_01985 or PCNPT3_03205 or PCNPT3_03210 or PCNPT3_03215 | -
Acetyl-CoA:formate C-acetyltransferase | CoA + pyruvate <-> acetyl-CoA(4-) + formate | intracellular | 1.97.1.4, 2.3.1.54 | PCNPT3_01985 or PCNPT3_01445 or PCNPT3_03205 or PCNPT3_03210 or PCNPT3_03215 | -